One subsystem of Enterobacter-Hormaechei (paromita98/RECONSTRUCTION-OF-GENOME-SCALE-METABOLIC-MODEL), a genome-scale metabolic model of Enterobacter hormaechei: 11 reactions and 5 genes.

1. L-Arabinono-1,5-lactone lactonohydrolase, EC 3.1.1.17
   H2O + L-Arabinono-1,5-lactone => H+ + L-Arabinonate  (cytosol)

2. ATP:2-dehydro-D-gluconate 6-phosphate, EC 2.7.1.13
   ATP + 2-Dehydro-D-gluconate => ADP + 6-Phospho-2-dehydro-D-gluconate  (cytosol)
   Genes: NZ_CP035385_1_226148_225222
   KEGG R02658; MetaNetX MNXR94789

3. 6-Phospho-2-dehydro-D-gluconate:NAD+ 2-oxidoreductase, EC 1.1.1.43
   NADH + 6-Phospho-2-dehydro-D-gluconate => NAD + 6-Phospho-D-gluconate  (cytosol)
   Genes: NZ_CP035385_1_223788_222817
   KEGG R02032; MetaNetX MNXR107282

4. 6-phospho-D-gluconate:NADP+ 2-oxidoreductase, EC 1.1.1.43
   NADPH + 6-Phospho-2-dehydro-D-gluconate => NADP + 6-Phospho-D-gluconate  (cytosol)
   Genes: NZ_CP035385_1_223788_222817
   KEGG R02034; MetaNetX MNXR102540

5. L-Gulono-1,4-lactone lactonohydrolase, EC 3.1.1.17
   H2O + L-Gulonolactone <=> H+ + Gulonate  (cytosol)
   KEGG R02933; MetaNetX MNXR100250

6. epsilon-Caprolactone lactonohydrolase, EC 3.1.1.17
   H2O + 2-Oxepanone => H+ + 6-Hydroxyhexanoate  (cytosol)
   KEGG R03751; MetaNetX MNXR108397

7. L-Dehydroascorbate lactonohydrolase, EC 3.1.1.17
   H2O + Dehydroascorbate => 2,3-Dioxo-L-gulonate  (cytosol)
   KEGG R04785; MetaNetX MNXR97151

8. D-glucose:ubiquinone oxidoreductase, EC 1.1.5.2
   D-Glucose + Q => Gluconolactone + QH2  (cytosol)
   Genes: NZ_CP035385_1_2135306_2137690 or NZ_CP035385_1_2198215_2200113 or NZ_CP035385_1_769518_767149

9. D-Glucono-1,5-lactone lactonohydrolase, EC 3.1.1.17
   H2O + Gluconolactone => H+ + GLCN  (cytosol)
   KEGG R01519; MetaNetX MNXR107037

10. D-glucose:ubiquinone oxidoreductase, EC 1.1.5.2
   beta-D-Glucose + Q => Gluconolactone + QH2  (cytosol)
   Genes: NZ_CP035385_1_2135306_2137690 or NZ_CP035385_1_2198215_2200113 or NZ_CP035385_1_769518_767149

11. D-glucose:ubiquinone oxidoreductase, EC 1.1.5.2
   Q + ALPHA-D-GLUCOSE => Gluconolactone + QH2  (cytosol)
   Genes: NZ_CP035385_1_2135306_2137690 or NZ_CP035385_1_2198215_2200113 or NZ_CP035385_1_769518_767149

Subsystem: glucose degradation (oxidative)